Anaerococcus_3 (cgj-tang/MAMBO_MCMC_run): Fructose and mannose metabolism
Organism: an organism or community that the file does not name
3 reactions and 5 genes.
The model file names no subsystems; reactions are grouped by the subsystem or pathway that their identifiers have in BiGG, VMH, KEGG or MetaCyc, so a group may be only a fragment of its pathway.

1. ATP:D-fructose-1-phosphate 6-phosphotransferase, EC 2.7.1.56
   ATP + D-fructose-1-phosphate <-> ADP + D-fructose-1,6-bisphosphate  (cytosol_0)
   Genes: (kb|g.1980.peg.208) and ((kb|g.1980.peg.593) or (kb|g.1980.peg.371) or (kb|g.1980.peg.208))

2. D-sorbitol-6-phosphate:NAD 2-oxidoreductase, EC 1.1.1.140
   NAD + Sorbitol 6-phosphate <-> NADH + H+ + D-fructose-6-phosphate  (cytosol_0)
   Genes: kb|g.1980.peg.941

3. D-Fructose 1-phosphate D-glyceraldehyde-3-phosphate-lyase, EC 4.1.2.13
   D-fructose-1-phosphate <-> Glycerone-phosphate + D-Glyceraldehyde  (cytosol_0)
   Genes: kb|g.1980.peg.490